One subsystem of Idiomarina loihiensis L2TR SEED model (ModelSEED/ProjectNotebooks), a genome-scale metabolic model of Idiomarina loihiensis L2TR: 3 reactions and 3 genes.

1. L-Threonine acetaldehyde-lyase, EC 4.1.2.5
   L-Threonine <=> Glycine + Acetaldehyde  (cytosol)
   Genes: peg.29

2. Succinyl-CoA:glycine C-succinyl-transferase(decarboxylating), EC 2.3.1.29
   Acetyl-CoA + Glycine <=> CoA + L-2-Amino-acetoacetate  (cytosol)
   Genes: peg.259

3. L-Threonine:NAD+ oxidoreductase, EC 1.1.1.103
   NAD + L-Threonine <=> NADH + H+ + L-2-Amino-acetoacetate  (cytosol)
   Genes: peg.258

Subsystem: Threonine degradation